Pathway: Other glycan degradation - Saccharolobus solfataricus SARC-B
KEGG pathway ssol00511
Organism: Saccharolobus solfataricus SARC-B (Prokaryotes > Archaea > Thermoproteota > Saccharolobus)
Projected from a reference pathway through KEGG orthologs, so not all of it need apply to this organism.
Class: Metabolism > Glycan biosynthesis and metabolism

Genes
- SULB_0800: glycoside hydrolase family 1 protein [K01190; EC 3.2.1.23]
- SULB_0787: alpha-mannosidase [K01191; EC 3.2.1.24]
- SULB_0839: alpha-L-fucosidase [K01206; EC 3.2.1.51]
